Cardiolipin Biosynthesis CL(i-12:0/14:0/21:0/i-24:0) (SMP0310045)

Organism: Mus musculus
Category: Metabolite Pathway / Metabolic

Description:
Cardiolipin (CL) is an important component of the inner mitochondrial membrane where it constitutes about 20% of the total lipid composition. It is essential for the optimal function of numerous enzymes that are involved in mitochondrial energy metabolism (Wikipedia). Cardiolipin biosynthesis occurs mainly in the mitochondria, but there also exists an alternative synthesis route for CDP-diacylglycerol that takes place in the endoplasmic reticulum. This second route may supplement this pathway. All membrane-localized enzymes are coloured dark green in the image. First, dihydroxyacetone phosphate (or glycerone phosphate) from glycolysis is used by the cytosolic enzyme glycerol-3-phosphate dehydrogenase [NAD(+)] to synthesize sn-glycerol 3-phosphate. Second, the mitochondrial outer membrane enzyme glycerol-3-phosphate acyltransferase esterifies an acyl-group to the sn-1 position of sn-glycerol 3-phosphate to form 1-acyl-sn-glycerol 3-phosphate (lysophosphatidic acid or LPA). Third, the enzyme 1-acyl-sn-glycerol-3-phosphate acyltransferase converts LPA into phosphatidic acid (PA or 1,2-diacyl-sn-glycerol 3-phosphate) by esterifying an acyl-group to the sn-2 position of the glycerol backbone. PA is then transferred to the inner mitochondrial membrane to continue cardiolipin synthesis. Fourth, magnesium-dependent phosphatidate cytidylyltransferase catalyzes the conversion of PA into CDP-diacylglycerol. Fifth, CDP-diacylglycerol--glycerol-3-phosphate 3-phosphatidyltransferase synthesizes phosphatidylglycerophosphate (PGP). Sixth, phosphatidylglycerophosphatase and protein-tyrosine phosphatase dephosphorylates PGP to form phosphatidylglycerol (PG). Last, cardiolipin synthase catalyzes the synthesis of cardiolipin by transferring a phosphatidyl group from a second CDP-diacylglycerol to PG. It requires a divalent metal cation cofactor.

References:
PMID 3027100, PMID 3755721, PMID 3015943, PMID 1721057, PMID 16682971, PMID 16141072